# Metabolic pathways - Thiothrix unzii (part 5 of 7)
KEGG pathway tun01100
Organism: Thiothrix unzii (Prokaryotes > Bacteria > other Gammaproteobacteria > Thiothrix)
Derived from the reference map by orthology, which does not show that the pathway is active here.
Only part of this genome's gene assignments is listed here.

[Adenine ribonucleotide degradation, AMP => Urate (module M00958, partly present)]
(6) Hypoxanthine <=> Xanthine. Reaction R01768 or R01769.
(7) Xanthine <=> Urate. Reaction R02103 or R02107.

[Tyrosine biosynthesis, chorismate => HPP => tyrosine (module M00025, partly present)]
(1) Chorismate <=> Prephenate (R01715, EC 5.4.99.5). Catalysed by chorismate mutase / prephenate dehydratase: pheA (J9260_07290).
(2) Prephenate <=> 3-(4-Hydroxyphenyl)pyruvate. Prephenate + NAD+ <=> 3-(4-Hydroxyphenyl)pyruvate + CO2 + NADH + H+ (R01728, EC 1.3.1.12). Catalysed by prephenate dehydrogenase: J9260_04935.
(3) 3-(4-Hydroxyphenyl)pyruvate <=> L-Tyrosine. L-Tyrosine + 2-Oxoglutarate <=> 3-(4-Hydroxyphenyl)pyruvate + L-Glutamate (R00734, EC 2.6.1.1, 2.6.1.9). Catalysed by aspartate aminotransferase: J9260_11825; histidinol-phosphate aminotransferase: J9260_04715, J9260_04930.

[C10-C20 isoprenoid biosynthesis, bacteria (module M00364, partly present)]
(1) Dimethylallyl diphosphate + Isopentenyl diphosphate <=> Geranyl diphosphate. Dimethylallyl diphosphate + Isopentenyl diphosphate <=> Diphosphate + Geranyl diphosphate (R01658, EC 2.5.1.1). Catalysed by geranylgeranyl diphosphate synthase, type II: J9260_13520.
(2) Geranyl diphosphate + Isopentenyl diphosphate <=> trans,trans-Farnesyl diphosphate. Geranyl diphosphate + Isopentenyl diphosphate <=> Diphosphate + trans,trans-Farnesyl diphosphate (R02003, EC 2.5.1.10). Catalysed by geranylgeranyl diphosphate synthase, type II: J9260_13520.
(3) trans,trans-Farnesyl diphosphate + Isopentenyl diphosphate <=> Geranylgeranyl diphosphate. trans,trans-Farnesyl diphosphate + Isopentenyl diphosphate <=> Diphosphate + Geranylgeranyl diphosphate (R02061, EC 2.5.1.29). Catalysed by geranylgeranyl diphosphate synthase, type II: J9260_13520.

[C1-unit interconversion, prokaryotes (module M00140, partly present)]
(1) Tetrahydrofolate <=> 5,10-Methylenetetrahydrofolate. Reaction R00945 (J9260_08635), as in step 6 of module M00532.
(2) 5,10-Methylenetetrahydrofolate <=> 5,10-Methenyltetrahydrofolate. 5,10-Methylenetetrahydrofolate + NADP+ <=> 5,10-Methenyltetrahydrofolate + NADPH (R01220, EC 1.5.1.5). Catalysed by methylenetetrahydrofolate dehydrogenase (NADP+) / methenyltetrahydrofolate cyclohydrolase: folD (J9260_04100).
(3) 5,10-Methenyltetrahydrofolate <=> 10-Formyltetrahydrofolate. 5,10-Methenyltetrahydrofolate + H2O <=> 10-Formyltetrahydrofolate + H+ (R01655, EC 3.5.4.9). Catalysed by methylenetetrahydrofolate dehydrogenase (NADP+) / methenyltetrahydrofolate cyclohydrolase: folD.
(4) 10-Formyltetrahydrofolate <=> Tetrahydrofolate. Reaction R00943.

[C4-dicarboxylic acid cycle, phosphoenolpyruvate carboxykinase type (module M00170, partly present)]
(1) Phosphoenolpyruvate <=> Oxaloacetate. Reaction R00345 (ppc), as in step 3 of module M00173.
(2) Oxaloacetate <=> L-Aspartate. L-Aspartate + 2-Oxoglutarate <=> Oxaloacetate + L-Glutamate (R00355, EC 2.6.1.1). Catalysed by aspartate aminotransferase: J9260_11825.
(3) L-Aspartate <=> Oxaloacetate. Reaction R00355 (J9260_11825), as in step 2 of module M00170.
(4) Oxaloacetate <=> Phosphoenolpyruvate. ATP + Oxaloacetate <=> ADP + Phosphoenolpyruvate + CO2 (R00341, EC 4.1.1.49). Catalysed by phosphoenolpyruvate carboxykinase (ATP): pckA (J9260_04345).

[Isoleucine biosynthesis, pyruvate => 2-oxobutanoate (module M00535, partly present)]
(1) Pyruvate <=> (R)-2-Methylmalate. Reaction R07399.
(2) (R)-2-Methylmalate <=> 2-Methylmaleate. (R)-2-Methylmalate <=> 2-Methylmaleate + H2O (R03896, EC 4.2.1.35). Catalysed by 3-isopropylmalate/(R)-2-methylmalate dehydratase large subunit: leuC; 3-isopropylmalate/(R)-2-methylmalate dehydratase small subunit: leuD.
(3) 2-Methylmaleate <=> D-erythro-3-Methylmalate. 2-Methylmaleate + H2O <=> D-erythro-3-Methylmalate (R03898, EC 4.2.1.35). Catalysed by 3-isopropylmalate/(R)-2-methylmalate dehydratase large subunit: leuC; 3-isopropylmalate/(R)-2-methylmalate dehydratase small subunit: leuD.
(4) D-erythro-3-Methylmalate <=> 2-Oxobutanoate. 2-Oxobutanoate + CO2 + NADH + H+ <=> D-erythro-3-Methylmalate + NAD+ (R00994, EC 1.1.1.85). Catalysed by 3-isopropylmalate dehydrogenase: leuB.

[Glycogen biosynthesis, glucose-1P => glycogen/starch (module M00854, partly present)]
(1) D-Glucose 1-phosphate <=> UDP-glucose. Reaction R00289 (galU), as in step 3 of module M00549.
(2) UDP-glucose <=> Amylose. Reaction R00292.
(3) From the substrate of step 1: D-Glucose 1-phosphate <=> ADP-glucose. ATP + D-Glucose 1-phosphate <=> Diphosphate + ADP-glucose (R00948, EC 2.7.7.27). Catalysed by glucose-1-phosphate adenylyltransferase: glgC (J9260_16660).
(4) ADP-glucose <=> Amylose. ADP-glucose + Amylose <=> ADP + Amylose (R02421, EC 2.4.1.21). Catalysed by starch synthase: glgA (J9260_16695).
(5) Amylose <=> Starch. Reaction R02110.

[Thiamine salvage pathway, HMP/HET => TMP (module M00899, partly present)]
(1) 5-(2-Hydroxyethyl)-4-methylthiazole <=> 4-Methyl-5-(2-phosphooxyethyl)thiazole. Reaction R04448.
(2) New starting compound: 4-Amino-5-hydroxymethyl-2-methylpyrimidine <=> 4-Amino-2-methyl-5-(phosphooxymethyl)pyrimidine. ATP + 4-Amino-5-hydroxymethyl-2-methylpyrimidine <=> ADP + 4-Amino-2-methyl-5-(phosphooxymethyl)pyrimidine (R03471, EC 2.7.1.49). Catalysed by hydroxymethylpyrimidine/phosphomethylpyrimidine kinase: J9260_14550.
(3) 4-Amino-2-methyl-5-(phosphooxymethyl)pyrimidine <=> 4-Amino-5-hydroxymethyl-2-methylpyrimidine diphosphate. Reaction R04509 (J9260_14550), as in step 7 of module M00895.
(4) 4-Amino-5-hydroxymethyl-2-methylpyrimidine diphosphate + 4-Methyl-5-(2-phosphooxyethyl)thiazole <=> Thiamin monophosphate. 4-Amino-5-hydroxymethyl-2-methylpyrimidine diphosphate + 4-Methyl-5-(2-phosphooxyethyl)thiazole <=> Diphosphate + Thiamin monophosphate (R03223, EC 2.5.1.3). Catalysed by thiamine-phosphate pyrophosphorylase: J9260_14545.

[GDP-D-Rha4N biosynthesis, Fru-6P => GDP-D-Rha4N (module M01006, partly present)]
(1) D-Fructose 6-phosphate <=> D-Mannose 6-phosphate. Reaction R00772.
(2) D-Mannose 6-phosphate <=> D-Mannose 1-phosphate (R01818, EC 5.4.2.8). Catalysed by phosphomannomutase: J9260_12815.
(3) D-Mannose 1-phosphate <=> GDP-mannose. GTP + D-Mannose 1-phosphate <=> Diphosphate + GDP-mannose (R00885, EC 2.7.7.13). Catalysed by mannose-1-phosphate guanylyltransferase: J9260_02240; mannose-1-phosphate guanylyltransferase: J9260_12810.
(4) GDP-mannose <=> GDP-4-dehydro-6-deoxy-D-mannose. Reaction R00888 (gmd), as in step 1 of module M01019.
(5) GDP-4-dehydro-6-deoxy-D-mannose <=> GDP-4-amino-4,6-dideoxy-alpha-D-mannose. Reaction R10460.

[Glycogen degradation, glycogen => glucose-6P (module M00855, partly present)]
(1) Starch <=> D-Glucose 1-phosphate. Starch + Orthophosphate <=> Amylose + D-Glucose 1-phosphate (R02111, EC 2.4.1.1). Catalysed by glycogen phosphorylase: J9260_16700; 4-alpha-glucanotransferase: malQ (J9260_16670).
(2) D-Glucose 1-phosphate <=> D-Glucose 6-phosphate (R08639, EC 5.4.2.2). Catalysed by phosphoglucomutase: J9260_06865.

[Guanine ribonucleotide degradation, GMP => Urate (module M00959, partly present)]
(1) GMP <=> Guanosine. GMP + H2O <=> Guanosine + Orthophosphate (R01227, EC 3.1.3.5, 3.1.3.-). Catalysed by 5'-nucleotidase: J9260_13500; 5'/3'-nucleotidase: surE; GMP/IMP 5'-nucleotidase: yrfG.
(2) Guanosine <=> Guanine. Guanosine + Orthophosphate <=> Guanine + alpha-D-Ribose 1-phosphate (R02147, EC 2.4.2.1). Catalysed by purine-nucleoside/S-methyl-5'-thioadenosine phosphorylase / adenosine deaminase: pgeF; purine/pyrimidine-nucleoside phosphorylase: J9260_08360.
(3) Guanine <=> Xanthine. Reaction R01676.
(4) Xanthine <=> Urate. Reaction R02103 or R02107.

[GDP-DDmanHep biosynthesis, sedoheptulose-7P => GDP-DDmanHep (module M01028, partly present)]
(1) Sedoheptulose 7-phosphate <=> D-glycero-alpha-D-manno-Heptose 7-phosphate (R09769, EC 5.3.1.28). Catalysed by D-sedoheptulose 7-phosphate isomerase: J9260_00100.
(2) D-glycero-alpha-D-manno-Heptose 7-phosphate <=> D-glycero-alpha-D-manno-Heptose 1,7-bisphosphate. Reaction R09770.
(3) D-glycero-alpha-D-manno-Heptose 1,7-bisphosphate <=> D-glycero-alpha-D-manno-Heptose 1-phosphate. D-glycero-alpha-D-manno-Heptose 1,7-bisphosphate + H2O <=> D-glycero-alpha-D-manno-Heptose 1-phosphate + Orthophosphate (R09771, EC 3.1.3.83). Catalysed by D-glycero-D-manno-heptose 1,7-bisphosphate phosphatase: gmhB.
(4) D-glycero-alpha-D-manno-Heptose 1-phosphate <=> GDP-D-glycero-alpha-D-manno-heptose. Reaction R09772.

[UDP-GalNAcA biosynthesis, UDP-GlcNAc => UDP-GalNAcA (module M01036, partly present)]
(1) UDP-N-acetyl-alpha-D-glucosamine <=> UDP-N-acetyl-2-amino-2-deoxy-D-glucuronate. UDP-N-acetyl-alpha-D-glucosamine + 2 NAD+ + H2O <=> UDP-N-acetyl-2-amino-2-deoxy-D-glucuronate + 2 NADH + 2 H+ (R00421, EC 1.1.1.136). Catalysed by UDP-N-acetyl-D-glucosamine/UDP-N-acetyl-D-galactosamine dehydrogenase: tviB (J9260_17510).
(2) UDP-N-acetyl-2-amino-2-deoxy-D-glucuronate <=> UDP-N-acetyl-D-galactosaminuronic acid. Reaction R08706.
(3) From the substrate of step 1: UDP-N-acetyl-alpha-D-glucosamine <=> UDP-N-acetyl-D-galactosamine. Reaction R00418.
(4) UDP-N-acetyl-D-galactosamine <=> UDP-N-acetyl-D-galactosaminuronic acid. UDP-N-acetyl-D-galactosamine + 2 NAD+ + H2O <=> UDP-N-acetyl-D-galactosaminuronic acid + 2 NADH + 2 H+ (R06894, EC 1.1.1.-). Catalysed by UDP-N-acetyl-D-glucosamine/UDP-N-acetyl-D-galactosamine dehydrogenase: tviB.

[UDP-MurNAc biosynthesis, anhMurNAc => UDP-MurNAc (module M00996, partly present)]
(1) 1,6-Anhydro-N-acetyl-beta-muramate <=> N-Acetylmuramic acid 6-phosphate. Reaction R12755.
(2) N-Acetylmuramic acid 6-phosphate <=> N-Acetylmuramate. Reaction R11785.
(3) N-Acetylmuramate <=> N-Acetylmuramic acid alpha-1-phosphate. N-Acetylmuramate + ATP <=> N-Acetylmuramic acid alpha-1-phosphate + ADP (R11024, EC 2.7.1.221). Catalysed by N-acetylmuramate 1-kinase: J9260_01850.
(4) N-Acetylmuramic acid alpha-1-phosphate <=> UDP-N-acetylmuramate. N-Acetylmuramic acid alpha-1-phosphate + UTP <=> UDP-N-acetylmuramate + Diphosphate (R11025, EC 2.7.7.99). Catalysed by N-acetyl-alpha-D-muramate 1-phosphate uridylyltransferase: J9260_01855.

[Further reactions]
trans-Hexadec-2-enoyl-CoA <=> (S)-3-Hydroxyhexadecanoyl-CoA. (S)-3-Hydroxyhexadecanoyl-CoA <=> trans-Hexadec-2-enoyl-CoA + H2O (R04738, EC 4.2.1.17). Catalysed by 3-hydroxyacyl-CoA dehydrogenase / enoyl-CoA hydratase / 3-hydroxybutyryl-CoA epimerase: J9260_03270.
(S)-3-Hydroxyhexadecanoyl-CoA <=> 3-Oxopalmitoyl-CoA. (S)-3-Hydroxyhexadecanoyl-CoA + NAD+ <=> 3-Oxopalmitoyl-CoA + NADH + H+ (R04737, EC 1.1.1.35). Catalysed by 3-hydroxyacyl-CoA dehydrogenase / enoyl-CoA hydratase / 3-hydroxybutyryl-CoA epimerase: J9260_03270.
trans-Tetradec-2-enoyl-CoA <=> (S)-3-Hydroxytetradecanoyl-CoA. (S)-3-Hydroxytetradecanoyl-CoA <=> trans-Tetradec-2-enoyl-CoA + H2O (R04740, EC 4.2.1.17). Catalysed by 3-hydroxyacyl-CoA dehydrogenase / enoyl-CoA hydratase / 3-hydroxybutyryl-CoA epimerase: J9260_03270.
(S)-3-Hydroxytetradecanoyl-CoA <=> 3-Oxotetradecanoyl-CoA. (S)-3-Hydroxytetradecanoyl-CoA + NAD+ <=> 3-Oxotetradecanoyl-CoA + NADH (R04739, EC 1.1.1.35). Catalysed by 3-hydroxyacyl-CoA dehydrogenase / enoyl-CoA hydratase / 3-hydroxybutyryl-CoA epimerase: J9260_03270.
2-trans-Dodecenoyl-CoA <=> (S)-3-Hydroxydodecanoyl-CoA. (S)-3-Hydroxydodecanoyl-CoA <=> 2-trans-Dodecenoyl-CoA + H2O (R04170, EC 4.2.1.17). Catalysed by 3-hydroxyacyl-CoA dehydrogenase / enoyl-CoA hydratase / 3-hydroxybutyryl-CoA epimerase: J9260_03270.
(S)-3-Hydroxydodecanoyl-CoA <=> 3-Oxododecanoyl-CoA. (S)-3-Hydroxydodecanoyl-CoA + NAD+ <=> 3-Oxododecanoyl-CoA + NADH + H+ (R04741, EC 1.1.1.35). Catalysed by 3-hydroxyacyl-CoA dehydrogenase / enoyl-CoA hydratase / 3-hydroxybutyryl-CoA epimerase: J9260_03270.
trans-Dec-2-enoyl-CoA <=> (S)-Hydroxydecanoyl-CoA. (S)-Hydroxydecanoyl-CoA <=> trans-Dec-2-enoyl-CoA + H2O (R04744, EC 4.2.1.17). Catalysed by 3-hydroxyacyl-CoA dehydrogenase / enoyl-CoA hydratase / 3-hydroxybutyryl-CoA epimerase: J9260_03270.
trans-Oct-2-enoyl-CoA <=> (S)-3-Hydroxyoctanoyl-CoA. (S)-3-Hydroxyoctanoyl-CoA <=> trans-Oct-2-enoyl-CoA + H2O (R04746, EC 4.2.1.17). Catalysed by 3-hydroxyacyl-CoA dehydrogenase / enoyl-CoA hydratase / 3-hydroxybutyryl-CoA epimerase: J9260_03270.
(S)-3-Hydroxyoctanoyl-CoA <=> 3-Oxooctanoyl-CoA. (S)-3-Hydroxyoctanoyl-CoA + NAD+ <=> 3-Oxooctanoyl-CoA + NADH + H+ (R04745, EC 1.1.1.35). Catalysed by 3-hydroxyacyl-CoA dehydrogenase / enoyl-CoA hydratase / 3-hydroxybutyryl-CoA epimerase: J9260_03270.
trans-Hex-2-enoyl-CoA <=> (S)-Hydroxyhexanoyl-CoA. (S)-Hydroxyhexanoyl-CoA <=> trans-Hex-2-enoyl-CoA + H2O (R04749, EC 4.2.1.17). Catalysed by 3-hydroxyacyl-CoA dehydrogenase / enoyl-CoA hydratase / 3-hydroxybutyryl-CoA epimerase: J9260_03270.
(S)-Hydroxyhexanoyl-CoA <=> 3-Oxohexanoyl-CoA. (S)-Hydroxyhexanoyl-CoA + NAD+ <=> 3-Oxohexanoyl-CoA + NADH + H+ (R04748, EC 1.1.1.35). Catalysed by 3-hydroxyacyl-CoA dehydrogenase / enoyl-CoA hydratase / 3-hydroxybutyryl-CoA epimerase: J9260_03270.
3-Oxohexanoyl-CoA <=> Butanoyl-CoA + Acetyl-CoA. Acetyl-CoA + Butanoyl-CoA <=> CoA + 3-Oxohexanoyl-CoA (R01177, EC 2.3.1.9). Catalysed by acetyl-CoA C-acetyltransferase: J9260_11010.
Crotonoyl-CoA <=> (S)-3-Hydroxybutanoyl-CoA. (S)-3-Hydroxybutanoyl-CoA <=> Crotonoyl-CoA + H2O (R03026, EC 4.2.1.17). Catalysed by 3-hydroxyacyl-CoA dehydrogenase / enoyl-CoA hydratase / 3-hydroxybutyryl-CoA epimerase: J9260_03270.
(S)-3-Hydroxybutanoyl-CoA <=> Acetoacetyl-CoA. (S)-3-Hydroxybutanoyl-CoA + NAD+ <=> Acetoacetyl-CoA + NADH + H+ (R01975, EC 1.1.1.35). Catalysed by 3-hydroxyacyl-CoA dehydrogenase / enoyl-CoA hydratase / 3-hydroxybutyryl-CoA epimerase: J9260_03270.
Acetoacetyl-CoA <=> Acetyl-CoA. 2 Acetyl-CoA <=> CoA + Acetoacetyl-CoA (R00238, EC 2.3.1.9). Catalysed by acetyl-CoA C-acetyltransferase: J9260_11010.
Delta7-Avenasterol <=> 5-Dehydroavenasterol. Delta7-Avenasterol + 2 Ferrocytochrome b5 + Oxygen + 2 H+ <=> 5-Dehydroavenasterol + 2 Ferricytochrome b5 + 2 H2O (R07486, EC 1.14.19.20). Catalysed by Delta7-sterol 5-desaturase: J9260_16825.
Episterol <=> 5-Dehydroepisterol. Episterol + 2 Ferrocytochrome b5 + Oxygen + 2 H+ <=> 5-Dehydroepisterol + 2 Ferricytochrome b5 + 2 H2O (R07491, EC 1.14.19.20). Catalysed by Delta7-sterol 5-desaturase: J9260_16825.
3-Hydroxypropionyl-CoA <=> Propenoyl-CoA. 3-Hydroxypropionyl-CoA <=> Propenoyl-CoA + H2O (R03045, EC 4.2.1.17). Catalysed by 3-hydroxyacyl-CoA dehydrogenase / enoyl-CoA hydratase / 3-hydroxybutyryl-CoA epimerase: J9260_03270.
Lathosterol <=> 7-Dehydrocholesterol. Lathosterol + 2 Ferrocytochrome b5 + Oxygen + 2 H+ <=> 7-Dehydrocholesterol + 2 Ferricytochrome b5 + 2 H2O (R07215, EC 1.14.19.20). Catalysed by Delta7-sterol 5-desaturase: J9260_16825.
2-Hydroxymuconate <=> gamma-Oxalocrotonate (R03966, EC 5.3.2.6). Catalysed by 4-oxalocrotonate tautomerase: J9260_01170.
2-Hydroxy-5-methyl-cis,cis-muconate <=> 2-Oxo-5-methyl-cis-muconate (R05389, EC 5.3.2.6). Catalysed by 4-oxalocrotonate tautomerase: J9260_01170.
2-Oxoglutarate + Acetyl-CoA <=> (R)-2-Hydroxybutane-1,2,4-tricarboxylate. Acetyl-CoA + H2O + 2-Oxoglutarate <=> (R)-2-Hydroxybutane-1,2,4-tricarboxylate + CoA (R00271, EC 2.3.3.14). Catalysed by homocitrate synthase NifV: nifV (J9260_09745).
Acetoacetyl-CoA <=> (R)-3-Hydroxybutanoyl-CoA. (R)-3-Hydroxybutanoyl-CoA + NADP+ <=> Acetoacetyl-CoA + NADPH + H+ (R01977, EC 1.1.1.36). Catalysed by acetoacetyl-CoA reductase: phbB (J9260_11015).
2-Oxoglutarate <=> L-Glutamate. L-Glutamate + NADP+ + H2O <=> 2-Oxoglutarate + Ammonia + NADPH + H+ (R00248, EC 1.4.1.13). Catalysed by glutamate synthase (NADPH) large chain: gltB (J9260_06720); glutamate synthase (NADPH) small chain: J9260_06725, J9260_08835.
Cobalt-precorrin 8 <=> Cobyrinate (R05814, EC 5.4.99.60). Catalysed by precorrin-8X/cobalt-precorrin-8 methylmutase: J9260_15910.
Cobyrinate <=> Cob(II)yrinate a,c diamide. Cobyrinate + 2 L-Glutamine + 2 ATP + 2 H2O <=> Cob(II)yrinate a,c diamide + 2 L-Glutamate + 2 ADP + 2 Orthophosphate (R05815, EC 6.3.5.11). Catalysed by cobyrinic acid a,c-diamide synthase: J9260_09550.
trans-Anhydromevalonate 5-phosphate <=> Isopentenyl phosphate. trans-Anhydromevalonate 5-phosphate <=> Isopentenyl phosphate + CO2 (R12895, EC 4.1.1.126). Catalysed by flavin prenyltransferase: J9260_02610.
5-Oxopentanoate <=> Glutarate. 5-Oxopentanoate + NAD+ + H2O <=> Glutarate + NADH + H+ (R02401, EC 1.2.1.20). Catalysed by succinate-semialdehyde dehydrogenase / glutarate-semialdehyde dehydrogenase: J9260_03085.
Precorrin 8X <=> Hydrogenobyrinate (R05177, EC 5.4.99.61). Catalysed by precorrin-8X/cobalt-precorrin-8 methylmutase: J9260_15910.
Hydrogenobyrinate <=> Hydrogenobyrinate a,c diamide. Hydrogenobyrinate + 2 L-Glutamine + 2 ATP + 2 H2O <=> Hydrogenobyrinate a,c diamide + 2 Orthophosphate + 2 L-Glutamate + 2 ADP (R05224, EC 6.3.5.9). Catalysed by cobyrinic acid a,c-diamide synthase: J9260_09550.
D-Glycerate <=> 2-Phospho-D-glycerate. D-Glycerate + ATP <=> 2-Phospho-D-glycerate + ADP (R08572, EC 2.7.1.165). Catalysed by glycerate 2-kinase: J9260_12960.
Uridine <=> alpha-D-Ribose 1-phosphate. Uridine + Orthophosphate <=> Uracil + alpha-D-Ribose 1-phosphate (R01876, EC 2.4.2.2). Catalysed by purine/pyrimidine-nucleoside phosphorylase: J9260_08360.
1,4-Dihydroxy-2-naphthoate + all-trans-Polyprenyl diphosphate <=> Demethylmenaquinol. all-trans-Polyprenyl diphosphate + 1,4-Dihydroxy-2-naphthoate <=> Demethylmenaquinol + Diphosphate + CO2 (R10757, EC 2.5.1.74). Catalysed by 1,4-dihydroxy-2-naphthoate polyprenyltransferase: J9260_16880.
Demethylmenaquinol <=> Menaquinol. Demethylmenaquinol + S-Adenosyl-L-methionine <=> Menaquinol + S-Adenosyl-L-homocysteine (R09736, EC 2.1.1.163). Catalysed by demethylmenaquinone methyltransferase / 2-methoxy-6-polyprenyl-1,4-benzoquinol methylase: ubiE.
5-Carboxy-2-pentenoyl-CoA <=> (3S)-3-Hydroxyadipyl-CoA. 5-Carboxy-2-pentenoyl-CoA + H2O <=> (3S)-3-Hydroxyadipyl-CoA (R06942, EC 4.2.1.17). Catalysed by 3-hydroxyacyl-CoA dehydrogenase / enoyl-CoA hydratase / 3-hydroxybutyryl-CoA epimerase: J9260_03270.
(3S)-3-Hydroxyadipyl-CoA <=> 3-Oxoadipyl-CoA. (3S)-3-Hydroxyadipyl-CoA + NAD+ <=> 3-Oxoadipyl-CoA + NADH + H+ (R06941, EC 1.1.1.35). Catalysed by 3-hydroxyacyl-CoA dehydrogenase / enoyl-CoA hydratase / 3-hydroxybutyryl-CoA epimerase: J9260_03270.
Coproporphyrin III <=> Fe-coproporphyrin III. Fe-coproporphyrin III + 2 H+ <=> Coproporphyrin III + Fe2+ (R11329, EC 4.99.1.9). Catalysed by protoporphyrin/coproporphyrin ferrochelatase: J9260_17725.
L-Leucine <=> 4-Methyl-2-oxopentanoate. L-Leucine + 2-Oxoglutarate <=> 4-Methyl-2-oxopentanoate + L-Glutamate (R01090, EC 2.6.1.42). Catalysed by branched-chain amino acid aminotransferase: ilvE, J9260_01620.
Coenzyme M 7-mercaptoheptanoylthreonine-phosphate heterodisulfide <=> Coenzyme B + Coenzyme M. Coenzyme B + Coenzyme M + 2 Oxidized ferredoxin <=> Coenzyme M 7-mercaptoheptanoylthreonine-phosphate heterodisulfide + 2 Reduced ferredoxin + 2 H+ (R11931, EC 1.8.7.3). Catalysed by heterodisulfide reductase subunit B2: J9260_16770; heterodisulfide reductase subunit C2: J9260_16775.
Coenzyme M 7-mercaptoheptanoylthreonine-phosphate heterodisulfide <=> Coenzyme B + Coenzyme M. Coenzyme B + Coenzyme M + 2 Coenzyme F420 + 2 Reduced ferredoxin + 2 H+ <=> Coenzyme M 7-mercaptoheptanoylthreonine-phosphate heterodisulfide + 2 Reduced coenzyme F420 + 2 Oxidized ferredoxin (R11928, EC 1.8.98.4). Catalysed by heterodisulfide reductase subunit B2: J9260_16770; heterodisulfide reductase subunit C2: J9260_16775.
Coenzyme M 7-mercaptoheptanoylthreonine-phosphate heterodisulfide <=> Coenzyme B + Coenzyme M. Coenzyme B + Coenzyme M + 2 Reduced ferredoxin + 2 H+ <=> Coenzyme M 7-mercaptoheptanoylthreonine-phosphate heterodisulfide + 2 Oxidized ferredoxin + 2 Hydrogen (R11943, EC 1.8.98.5). Catalysed by heterodisulfide reductase subunit B2: J9260_16770; heterodisulfide reductase subunit C2: J9260_16775.
Coenzyme M 7-mercaptoheptanoylthreonine-phosphate heterodisulfide <=> Coenzyme B + Coenzyme M. Coenzyme B + Coenzyme M + 2 Reduced ferredoxin + 2 CO2 + 2 H+ <=> Coenzyme M 7-mercaptoheptanoylthreonine-phosphate heterodisulfide + 2 Oxidized ferredoxin + 2 Formate (R11944, EC 1.8.98.6). Catalysed by heterodisulfide reductase subunit B2: J9260_16770; heterodisulfide reductase subunit C2: J9260_16775.
Anthraniloyl-CoA <=> 2-Methylquinolin-4-ol. Anthraniloyl-CoA + 2 Malonyl-CoA <=> 2-Methylquinolin-4-ol + 3 CO2 + 3 CoA (R12049, EC 2.3.1.-). Catalysed by acyl carrier protein: acpP (J9260_08005).
Indoleglycerol phosphate <=> Indole. Indoleglycerol phosphate <=> Indole + D-Glyceraldehyde 3-phosphate (R02340, EC 4.2.1.20). Catalysed by tryptophan synthase alpha chain: trpA; tryptophan synthase beta chain: trpB; tryptophan synthase beta chain: J9260_11365.
Nitrogen <=> Ammonia. 16 ATP + Nitrogen + 8 Reduced ferredoxin + 8 H+ + 16 H2O <=> 16 Orthophosphate + 16 ADP + 8 Oxidized ferredoxin + 2 Ammonia + Hydrogen (R05185, EC 1.18.6.1). Catalysed by nitrogenase molybdenum-iron protein alpha chain: nifD (J9260_09885); nitrogenase iron protein NifH: nifH (J9260_09890); nitrogenase molybdenum-iron protein beta chain: nifK (J9260_09880).
Acetate <=> Acetyl-CoA. ATP + Acetate + CoA <=> AMP + Diphosphate + Acetyl-CoA (R00235, EC 6.2.1.1). Catalysed by acetyl-CoA synthetase: acs (J9260_17590).
5,10-Methylenetetrahydrofolate <=> 5-Methyltetrahydrofolate. 5-Methyltetrahydrofolate + NAD+ <=> 5,10-Methylenetetrahydrofolate + NADH + H+ (R07168, EC 1.5.1.54). Catalysed by methylenetetrahydrofolate reductase (NADH): metF (J9260_14520).
Thiamin monophosphate <=> Thiamine. Thiamin monophosphate + H2O <=> Thiamine + Orthophosphate (R02135, EC 3.1.3.100). Catalysed by ribosome biogenesis GTPase / thiamine phosphate phosphatase: rsgA (J9260_17810).
L-Threonine <=> 2-Oxobutanoate. L-Threonine <=> 2-Oxobutanoate + Ammonia (R00996, EC 4.3.1.19). Catalysed by threonine dehydratase: ilvA (J9260_11485).
7,8-Dihydroneopterin 3'-triphosphate <=> 6-Pyruvoyltetrahydropterin. 7,8-Dihydroneopterin 3'-triphosphate <=> 6-Pyruvoyltetrahydropterin + Triphosphate (R04286, EC 4.2.3.12). Catalysed by 6-pyruvoyltetrahydropterin/6-carboxytetrahydropterin synthase: queD.
L-Serine <=> O-Acetyl-L-serine. L-Serine + Acetyl-CoA <=> O-Acetyl-L-serine + CoA (R00586, EC 2.3.1.30). Catalysed by serine O-acetyltransferase: cysE (J9260_09740), cysE (J9260_12310).
Ammonia <=> L-Glutamine. ATP + L-Glutamate + Ammonia <=> ADP + Orthophosphate + L-Glutamine (R00253, EC 6.3.1.2). Catalysed by glutamine synthetase: J9260_15295, glnA (J9260_15300).
1-Dephospho-KDO2-lipid A <=> 1-PEtN-KDO2-lipid A. Phosphatidylethanolamine + 1-Dephospho-KDO2-lipid A <=> Diacylglycerol + 1-PEtN-KDO2-lipid A (R12202, EC 2.7.8.43). Catalysed by lipid A ethanolaminephosphotransferase: J9260_03390.
L-Serine <=> Pyruvate. L-Serine <=> Pyruvate + Ammonia (R00220, EC 4.3.1.19). Catalysed by threonine dehydratase: ilvA.
8-Amino-7-(carboxyamino)nonanoate <=> Dethiobiotin. 8-Amino-7-(carboxyamino)nonanoate + ATP <=> Dethiobiotin + ADP + Orthophosphate (R12934, EC 6.3.3.3). Catalysed by dethiobiotin synthetase: bioD.
CDP-4-dehydro-6-deoxy-D-glucose <=> CDP-4-dehydro-3,6-dideoxy-D-glucose. CDP-4-dehydro-3,6-dideoxy-D-glucose + NAD+ + H2O <=> CDP-4-dehydro-6-deoxy-D-glucose + NADH + H+ (R03391, EC 1.17.1.1). Catalysed by CDP-4-dehydro-6-deoxyglucose reductase, E3: J9260_14865.
CDP-4-dehydro-6-deoxy-D-glucose <=> CDP-4-dehydro-3,6-dideoxy-D-glucose. CDP-4-dehydro-3,6-dideoxy-D-glucose + NADP+ + H2O <=> CDP-4-dehydro-6-deoxy-D-glucose + NADPH + H+ (R03392, EC 1.17.1.1). Catalysed by CDP-4-dehydro-6-deoxyglucose reductase, E3: J9260_14865.
S-Adenosyl-L-homocysteine <=> L-Homocysteine. S-Adenosyl-L-homocysteine + H2O <=> Adenosine + L-Homocysteine (R00192, EC 3.13.2.1). Catalysed by adenosylhomocysteinase: J9260_14510.
1D-myo-Inositol 3-phosphate <=> myo-Inositol. 1D-myo-Inositol 3-phosphate + H2O <=> myo-Inositol + Orthophosphate (R01187, EC 3.1.3.25). Catalysed by myo-inositol-1(or 4)-monophosphatase: J9260_02870, J9260_17735.
L-Arginine <=> Agmatine. L-Arginine <=> Agmatine + CO2 (R00566, EC 4.1.1.19). Catalysed by arginine decarboxylase: speA (J9260_16300).
(S)-Malate <=> Pyruvate + CO2. (S)-Malate + NADP+ <=> Pyruvate + CO2 + NADPH + H+ (R00216, EC 1.1.1.40). Catalysed by malate dehydrogenase (oxaloacetate-decarboxylating)(NADP+): J9260_15800, J9260_16095.
UDP-alpha-D-galactose <=> UDP-glucose. UDP-glucose <=> UDP-alpha-D-galactose (R00291, EC 5.1.3.2). Catalysed by UDP-glucose 4-epimerase: galE (J9260_07590).
1-Acyl-sn-glycerol 3-phosphate <=> Phosphatidate. Phosphatidate + CoA <=> 1-Acyl-sn-glycerol 3-phosphate + Acyl-CoA (R02241, EC 2.3.1.51). Catalysed by 1-acyl-sn-glycerol-3-phosphate acyltransferase: J9260_00640.
(S)-1-Pyrroline-5-carboxylate <=> L-Proline. L-Proline + NAD+ <=> (S)-1-Pyrroline-5-carboxylate + NADH + H+ (R01248, EC 1.5.1.2). Catalysed by pyrroline-5-carboxylate reductase: J9260_01895.
dTDP-4-oxo-6-deoxy-D-glucose <=> dTDP-4-amino-4,6-dideoxy-D-galactose. dTDP-4-amino-4,6-dideoxy-D-galactose + 2-Oxoglutarate <=> dTDP-4-oxo-6-deoxy-D-glucose + L-Glutamate (R04438, EC 2.6.1.59). Catalysed by dTDP-4-amino-4,6-dideoxygalactose transaminase: rffA (J9260_17545).
3-Phosphonooxypyruvate <=> O-Phospho-L-serine. O-Phospho-L-serine + 2-Oxoglutarate <=> 3-Phosphonooxypyruvate + L-Glutamate (R04173, EC 2.6.1.52). Catalysed by phosphoserine aminotransferase: serC.
Prephenate <=> Phenylpyruvate. Prephenate <=> Phenylpyruvate + H2O + CO2 (R01373, EC 4.2.1.51). Catalysed by chorismate mutase / prephenate dehydratase: pheA.
Phenylpyruvate <=> L-Phenylalanine. L-Phenylalanine + 2-Oxoglutarate <=> Phenylpyruvate + L-Glutamate (R00694, EC 2.6.1.1, 2.6.1.9). Catalysed by aspartate aminotransferase: J9260_11825; histidinol-phosphate aminotransferase: J9260_04715, J9260_04930.
Succinate semialdehyde <=> Succinate. Succinate semialdehyde + NAD+ + H2O <=> Succinate + NADH + H+ (R00713, EC 1.2.1.16). Catalysed by succinate-semialdehyde dehydrogenase / glutarate-semialdehyde dehydrogenase: J9260_03085.
Succinate semialdehyde <=> Succinate. Succinate semialdehyde + NADP+ + H2O <=> Succinate + NADPH + H+ (R00714, EC 1.2.1.16, 1.2.1.79). Catalysed by succinate-semialdehyde dehydrogenase / glutarate-semialdehyde dehydrogenase: J9260_03085.
L-Arogenate <=> L-Phenylalanine. L-Arogenate <=> L-Phenylalanine + H2O + CO2 (R00691, EC 4.2.1.51). Catalysed by chorismate mutase / prephenate dehydratase: pheA.
Nitrate <=> Nitrite. Nitrate + Hydroquinone <=> Nitrite + Quinone + H2O (R09497, EC 1.7.5.1). Catalysed by nitrate reductase / nitrite oxidoreductase, alpha subunit: J9260_06260, J9260_09180; nitrate reductase / nitrite oxidoreductase, beta subunit: narH; nitrate reductase gamma subunit: narI.
Hexadecanoic acid <=> Palmitoyl-CoA. ATP + Hexadecanoic acid + CoA <=> AMP + Palmitoyl-CoA + Diphosphate (R01280, EC 6.2.1.3). Catalysed by long-chain-fatty-acid---CoA ligase: J9260_03450.
